L-leucine biosynthesis in Parabacteroides distasonis ATCC 8503
Subsystem of Generated by homology with MetaCyc database (JunGeng/Microbiota-D3), a genome-scale metabolic model of Parabacteroides distasonis ATCC 8503. It holds 3 reactions and 3 genes.

- (2R,3S)-3-isopropylmalate ⇌ 2-isopropylmaleate + H2O in the system. (2R,3S)-3-isopropylmalate hydro-lyase (2-isopropylmaleate-forming), encoded by leuD [WP_005854475.1] or leuC [WP_005864399.1].
- 2-isopropylmaleate + H2O ⇌ (2S)-2-isopropylmalate in the system. 3-isopropylmalate dehydratase;(2S)-2-isopropylmalate hydro-lyase (2-isopropylmaleate-forming), encoded by leuD [WP_005854475.1] or leuC [WP_005864399.1].
- 3-methyl-2-oxobutanoate + acetyl-CoA + H2O → (2S)-2-isopropylmalate + coenzyme A + H+ in the system. 2-isopropylmalate synthase (EC 2.3.3.13), encoded by WP_011966677.1.